One subsystem of Lactobacillus helveticus R0052 (Tjmoutinho/Lactobacillus), a genome-scale metabolic model of Lactobacillus helveticus R0052: 5 reactions and 8 genes.
The model file names no subsystems; reactions are grouped by the subsystem or pathway that their identifiers have in BiGG, VMH, KEGG or MetaCyc, so a group may be only a fragment of its pathway.

reaction | equation | compartment | EC | gene rule | PMID
L-Arabinose aldose-ketose-isomerase | L-Arabinose <=> L-Ribulose | cytosol | 5.3.1.4 | 880633_._7_._peg_._772 | -
D-xylose aldose-ketose-isomerase | Xylose <=> D-Lyxulose | cytosol | 5.3.1.5 | 880633_._7_._peg_._778 | -
UTP:alpha-D-glucose-1-phosphate uridylyltransferase | UTP + Glucose-1-phosphate <=> PPi + UDP-glucose | cytosol | 2.7.7.9 | 880633_._7_._peg_._386 or 880633_._7_._peg_._387 or 880633_._7_._peg_._622 or 880633_._7_._peg_._623 | -
L-ribulose-5-phosphate 3-epimerase | L-ribulose-5-phosphate <=> L-Xylulose 5-phosphate | cytosol | 5.-.-.-, 5.1.3.1, 5.1.3.22 | 880633_._7_._peg_._1624 | -
L-xylulose 1-phosphate glycolaldehyde-lyase (glycerone-phosphate-forming) | L-Xylulose 1-phosphate <=> Glycerone-phosphate + Glycolaldehyde | cytosol | 4.1.2.19 | 880633_._7_._peg_._598 | -

Subsystem: Pentose and glucuronate interconversions